Organism: Mus musculus
Category: Metabolic

## Summary
A triglyceride (TG, triacylglycerol, TAG, or triacylglyceride) is an ester derived from glycerol and three fatty acids. Triglycerides are the main constituents of body fat in humans and other animals, as well as vegetable fat. They are also present in the blood to enable the bidirectional transference of adipose fat and blood glucose from the liver, and are a major component of human skin oils (Wikipedia). De novo biosynthesis of triglycerides is also known as the phosphatidic acid pathway, and it is mainly associated with the liver and adipose tissue. All membrane-localized enzymes are coloured dark green in the image. First, dihydroxyacetone phosphate (or glycerone phosphate) from glycolysis is used by the cytosolic enzyme glycerol-3-phosphate dehydrogenase [NAD(+)] to synthesize sn-glycerol 3-phosphate. Second, the mitochondrial outer membrane enzyme glycerol-3-phosphate acyltransferase esterifies an acyl-group to the sn-1 position of sn-glycerol 3-phosphate to form 1-acyl-sn-glycerol 3-phosphate (lysophosphatidic acid or LPA). The next three steps are localized to the endoplasmic reticulum membrane. The enzyme 1-acyl-sn-glycerol-3-phosphate acyltransferase converts LPA into phosphatidic acid (1,2-diacyl-sn-glycerol 3-phosphate) by esterifying an acyl-group to the sn-2 position of the glycerol backbone. Next, magnesium-dependent phosphatidate phosphatase catalyzes the conversion of phosphatidic acid into diacylglycerol. Last, the enzyme diacylglycerol O-acyltransferase synthesizes triacylglycerol from diacylglycerol and a fatty acyl-CoA.

## Reactions and transport
1. NADH + Dihydroxyacetone phosphate + Hydrogen Ion => NAD + Glycerol 3-phosphate; catalysed by Glycerol-3-phosphate dehydrogenase [NAD(+)], cytoplasmic (Gpd1)
2. Myristoleoyl-CoA + Glycerol 3-phosphate => Coenzyme A + LPA(14:1(9Z)/0:0); catalysed by Glycerol-3-phosphate acyltransferase 1, mitochondrial (Gpam)
3. Transport: LPA(14:1(9Z)/0:0) [Mitochondrial Outer Membrane] => LPA(14:1(9Z)/0:0) [Endoplasmic Reticulum Membrane]
4. LPA(14:1(9Z)/0:0) + Erucoyl-CoA => Coenzyme A + PA(14:1(9Z)/22:1(13Z)); catalysed by 1-acyl-sn-glycerol-3-phosphate acyltransferase beta (Agpat2)
5. Water + PA(14:1(9Z)/22:1(13Z)) => DG(14:1(9Z)/22:1(13Z)/0:0) + Phosphate; catalysed by Phosphatidate phosphatase LPIN1 (Lpin1)
6. Clupanodonoyl-CoA + DG(14:1(9Z)/22:1(13Z)/0:0) => Coenzyme A + TG(14:1(9Z)/22:1(13Z)/22:5(7Z,10Z,13Z,16Z,19Z)); catalysed by Diacylglycerol O-acyltransferase 1 (Dgat1)

## Linked pathways
Glycolysis via Dihydroxyacetone phosphate

## Proteins
Diacylglycerol O-acyltransferase 1 (Dgat1, Q9Z2A7); Glycerol-3-phosphate acyltransferase 1, mitochondrial (Gpam, Q61586); Phosphatidate phosphatase LPIN1 (Lpin1, Q91ZP3); 1-acyl-sn-glycerol-3-phosphate acyltransferase beta (Agpat2, Q8K3K7); Glycerol-3-phosphate dehydrogenase [NAD(+)], cytoplasmic (Gpd1, P13707)

## Metabolites
Clupanodonoyl-CoA; Coenzyme A; DG(14:1(9Z)/22:1(13Z)/0:0); Dihydroxyacetone phosphate; Erucoyl-CoA; Glycerol 3-phosphate; Hydrogen Ion; LPA(14:1(9Z)/0:0); Myristoleoyl-CoA; NAD; NADH; PA(14:1(9Z)/22:1(13Z)); Phosphate; TG(14:1(9Z)/22:1(13Z)/22:5(7Z,10Z,13Z,16Z,19Z)); Water

Pathway: De Novo Triacylglycerol Biosynthesis TG(14:1(9Z)/22:1(13Z)/22:5(7Z,10Z,13Z,16Z,19Z)) (SMP0064712, PW065722)